De Novo Triacylglycerol Biosynthesis TG(15:0/22:4(7Z,10Z,13Z,16Z)/18:2(9Z,12Z)) (SMP0017420, PW018295)

Organism: Homo sapiens
Category: Metabolite Pathway / Metabolic

Description:
A triglyceride (TG, triacylglycerol, TAG, or triacylglyceride) is an ester derived from glycerol and three fatty acids. Triglycerides are the main constituents of body fat in humans and other animals, as well as vegetable fat. They are also present in the blood to enable the bidirectional transference of adipose fat and blood glucose from the liver, and are a major component of human skin oils. (Wikipedia) De novo biosynthesis of triglycerides is also known as the phosphatidic acid pathway, and it is mainly associated with the liver and adipose tissue. All membrane-localized enzymes are coloured dark green in the image. First, dihydroxyacetone phosphate (or glycerone phosphate) from glycolysis is used by the cytosolic enzyme glycerol-3-phosphate dehydrogenase [NAD(+)] to synthesize sn-glycerol 3-phosphate. Second, the mitochondrial outer membrane enzyme glycerol-3-phosphate acyltransferase esterifies an acyl-group to the sn-1 position of sn-glycerol 3-phosphate to form 1-acyl-sn-glycerol 3-phosphate (lysophosphatidic acid or LPA). The next three steps are localized to the endoplasmic reticulum membrane. The enzyme 1-acyl-sn-glycerol-3-phosphate acyltransferase converts LPA into phosphatidic acid (1,2-diacyl-sn-glycerol 3-phosphate) by esterifying an acyl-group to the sn-2 position of the glycerol backbone. Next, magnesium-dependent phosphatidate phosphatase catalyzes the conversion of phosphatidic acid into diacylglycerol. Last, the enzyme diacylglycerol O-acyltransferase synthesizes triacylglycerol from diacylglycerol and a fatty acyl-CoA.

Steps:
1. NADH + Dihydroxyacetone phosphate + Hydrogen Ion => NAD + Glycerol 3-phosphate; catalysed by Glycerol-3-phosphate dehydrogenase [NAD(+)], cytoplasmic (GPD1)
2. Pentadecanoyl-CoA + Glycerol 3-phosphate => Coenzyme A + LPA(15:0/0:0); catalysed by Glycerol-3-phosphate acyltransferase 1, mitochondrial (GPAM)
3. LPA(15:0/0:0) + Adrenoyl-CoA => Coenzyme A + PA(15:0/22:4(7Z,10Z,13Z,16Z)); catalysed by 1-acyl-sn-glycerol-3-phosphate acyltransferase alpha (AGPAT1)
4. PA(15:0/22:4(7Z,10Z,13Z,16Z)) + Water => DG(15:0/22:4(7Z,10Z,13Z,16Z)/0:0) + Phosphate; catalysed by Phosphatidate phosphatase LPIN1 (LPIN1)
5. Linoleoyl-CoA + DG(15:0/22:4(7Z,10Z,13Z,16Z)/0:0) => Coenzyme A + TG(15:0/22:4(7Z,10Z,13Z,16Z)/18:2(9Z,12Z)); catalysed by Diacylglycerol O-acyltransferase 1 (DGAT1)

Linked pathways:
Glycolysis via Dihydroxyacetone phosphate

Proteins:
Glycerol-3-phosphate acyltransferase 1, mitochondrial (GPAM, Q9HCL2); Glycerol-3-phosphate dehydrogenase [NAD(+)], cytoplasmic (GPD1, P21695); 1-acyl-sn-glycerol-3-phosphate acyltransferase alpha (AGPAT1, Q99943); Diacylglycerol O-acyltransferase 1 (DGAT1, O75907); Phosphatidate phosphatase LPIN1 (LPIN1, Q14693)

Metabolites:
Adrenoyl-CoA; Coenzyme A; DG(15:0/22:4(7Z,10Z,13Z,16Z)/0:0); Dihydroxyacetone phosphate; Glycerol 3-phosphate; Hydrogen Ion; LPA(15:0/0:0); Linoleoyl-CoA; NAD; NADH; PA(15:0/22:4(7Z,10Z,13Z,16Z)); Pentadecanoyl-CoA; Phosphate; TG(15:0/22:4(7Z,10Z,13Z,16Z)/18:2(9Z,12Z)); Water

References:
PMID 18238778, PMID 21873652, PMID 16214399, PMID 8944226, PMID 24549054, PMID 7772607, PMID 14702039, PMID 17974005